997 (emmaatlls/git_repository_emma): Butanoate metabolism
Organism: an organism or community that the file does not name
12 reactions and 19 genes.
The model file names no subsystems; reactions are grouped by the subsystem or pathway that their identifiers have in BiGG, VMH, KEGG or MetaCyc, so a group may be only a fragment of its pathway.

1. 3-HYDROXYBUTYRATE-DEHYDROGENASE-RXN, EC 1.1.1.30
   (R)-3-Hydroxybutanoate + NAD+ <-> Acetoacetate + H+ + NADH  (cytosol)
   Genes: HOBPFJ_01403 or HOBPFJ_05257 or HOBPFJ_05605

2. R R  butanediol dehydrogenase, EC 1.1.1.4
   R R 2 3 Butanediol + NAD+ <-> R Acetoin + H+ + NADH  (cytosol)
   Genes: HOBPFJ_05257

3. Acetoin dehydrogenase, EC 1.1.1.303
   R Acetoin + NAD+ -> Diacetyl + H+ + NADH  (cytosol)
   Genes: HOBPFJ_00546 or HOBPFJ_05257

4. ACTD_1
   Diacetyl + NADH + H+ -> R Acetoin + NAD+  (cytosol)
   Genes: HOBPFJ_04220

5. Acetoin dehydrogenase
   R Acetoin + NADP+ -> Diacetyl + H+ + NADPH  (cytosol)
   Genes: HOBPFJ_00546 or HOBPFJ_05257

6. SAOR
   Diacetyl + NADH + H+ -> S-acetoin + NAD+  (cytosol)
   Genes: HOBPFJ_04220

7. AAAN
   Acetaldehyde + Acetyl-CoA + H+ + NADH <-> S-acetoin + CoA + NAD+  (cytosol)

8. Butanol synthase, EC 1.1.1.-
   Butanal + H+ + NADH <-> 1-Butanol + NAD+  (cytosol)
   Genes: HOBPFJ_01372 or HOBPFJ_01569 or HOBPFJ_01990 or HOBPFJ_02144 or HOBPFJ_04641

9. Butanol synthase (NADPH), EC 1.1.1.-, 1.1.1.1, 1.1.1.188, 1.1.1.2, 1.1.1.21
   Butanal + H+ + NADPH -> 1-Butanol + NADP+  (cytosol)

10. HCO3 equilibration reaction, EC 4.2.1.1
   CO2 + H2O <-> H+ + Bicarbonate  (cytosol)
   Genes: HOBPFJ_01622 or HOBPFJ_03768 or HOBPFJ_03871 or HOBPFJ_03872 or HOBPFJ_04486 (can also be spontaneous)

11. HMGL_2
   Hydroxymethylglutaryl CoA -> Acetoacetate + Acetyl-CoA  (cytosol)
   Genes: HOBPFJ_00984 or HOBPFJ_05203 or HOBPFJ_05485

12. T2ECR
   Crotonoyl-CoA + H+ + NADPH -> Butanoyl-CoA + NADP+  (cytosol)
   Genes: HOBPFJ_01646

Genes: HOBPFJ_00546, HOBPFJ_05257, HOBPFJ_04220, HOBPFJ_01403, HOBPFJ_05605, HOBPFJ_01372, HOBPFJ_01569, HOBPFJ_01990, HOBPFJ_02144, HOBPFJ_04641, HOBPFJ_01622, HOBPFJ_03768, HOBPFJ_03871, HOBPFJ_03872, HOBPFJ_04486, HOBPFJ_00984, HOBPFJ_05203, HOBPFJ_05485, HOBPFJ_01646